salinosporamide A biosynthesis in an organism or community that the file does not name
Subsystem of SRR22360822_bin.19 (ParkinsonLab/Chicken_microbiome), a genome-scale metabolic model of an organism or community that the file does not name. It holds 11 reactions and 3 genes.

reaction | equation | compartment | EC | gene rule | PMID
rxn01138_c0: Adenosine:phosphate alpha-D-ribosyltransferase | Phosphate + Adenosine ⇌ Adenine + Ribose 1-phosphate | cytosol | 2.4.2.1 | k141_25446_895_1692 or k141_50495_625_5 | -
rxn01859_c0: Deoxyadenosine:orthophosphate ribosyltransferase | Phosphate + Deoxyadenosine ⇌ Adenine + deoxyribose-1-phosphate | cytosol | 2.4.2.1 | k141_25446_895_1692 or k141_50495_625_5 | -
rxn01446_c0: Deoxyguanosine:orthophosphate ribosyltransferase | Phosphate + Deoxyguanosine ⇌ Guanine + deoxyribose-1-phosphate | cytosol | 2.4.2.2, 2.4.2.4 | k141_100596_7450_6254 or k141_25446_895_1692 or k141_50495_625_5 | -
rxn01548_c0: guanosine:phosphate alpha-D-ribosyltransferase | Phosphate + Guanosine ⇌ Ribose 1-phosphate + Guanine | cytosol | 2.4.2.1 | k141_25446_895_1692 or k141_50495_625_5 | -
rxn01358_c0: inosine:phosphate alpha-D-ribosyltransferase | Phosphate + Inosine ⇌ Ribose 1-phosphate + HYXN | cytosol | 2.4.2.1 | k141_25446_895_1692 or k141_50495_625_5 | -
rxn01985_c0: Deoxyinosine:orthophosphate ribosyltransferase | Phosphate + Deoxyinosine ⇌ HYXN + deoxyribose-1-phosphate | cytosol | 2.4.2.2, 2.4.2.4 | k141_100596_7450_6254 or k141_25446_895_1692 or k141_50495_625_5 | -
rxn01799_c0: deoxyuridine:orthophosphate 2-deoxy-D-ribosyltransferase | Phosphate + Deoxyuridine ⇌ deoxyribose-1-phosphate + Uracil | cytosol | 2.4.2.2, 2.4.2.4 | k141_100596_7450_6254 or k141_25446_895_1692 or k141_50495_625_5 | -
rxn01684_c0: purine-nucleoside:phosphate ribosyltransferase | Phosphate + Nebularine ⇌ Ribose 1-phosphate + Purine | cytosol | 2.4.2.1 | k141_25446_895_1692 or k141_50495_625_5 | -
rxn01646_c0: N-Ribosylnicotinamide:orthophosphate ribosyltransferase | Phosphate + N-Ribosylnicotinamide → H+ + Ribose 1-phosphate + Nicotinamide | cytosol | 2.4.2.1 | k141_25446_895_1692 or k141_50495_625_5 | -
rxn01647_c0: Nicotinate D-ribonucleoside:orthophosphate ribosyltransferase | Phosphate + Nicotinate D-ribonucleoside → H+ + Ribose 1-phosphate + Niacin | cytosol | 2.4.2.1 | k141_25446_895_1692 or k141_50495_625_5 | -
rxn01649_c0: Xanthosine:orthophosphate ribosyltransferase | Phosphate + Xanthosine → Ribose 1-phosphate + XAN | cytosol | 2.4.2.1 | k141_25446_895_1692 or k141_50495_625_5 | -